Aminosugar metabolism in Lactobacillus paracasei subsp paracasei Lpp122
Subsystem of AGORA2 Lactobacillus paracasei subsp paracasei Lpp122, a genome-scale metabolic model of Lactobacillus paracasei subsp paracasei Lpp122, version 2.01. It holds 13 reactions and 20 genes.
Reactions are grouped by the subsystem they have in other AGORA2 strains.

reaction | equation | compartment | EC | gene rule | PMID
Phosphoacetylglucosamine Mutase | N-acetyl-D-glucosamine 6-phosphate(2-) ⇌ N-Acetyl-D-glucosamine 1-phosphate | cytoplasm | 5.4.2.3 | LPP122_RS02770 or WP_003661466.1 | -
UDP-N-Acetylglucosamine Diphosphorylase | N-Acetyl-D-glucosamine 1-phosphate + proton + UTP → Diphosphate + UDP-N-acetyl-alpha-D-glucosamine(2-) | cytoplasm | 2.7.7.23 | 1256218.3.453_5_4.peg | -
UDP-N-acetylglucosamine 2-epimerase | UDP-N-acetyl-alpha-D-glucosamine(2-) ⇌ UDP-N-acetyl-D-mannosamine | cytoplasm | 5.1.3.14 | - | -
beta-1,4-N-acetylmannosaminyltransferase | UDP-N-acetyl-D-mannosamine + Undecaprenyl diphospho N-acetyl-glucosamine ⇌ N-Acetyl-beta-D-mannosaminyl-1,4-N-acetyl-D- glucosaminyldiphosphoundecaprenol + proton + UDP | cytoplasm | 2.4.1.187 | - | -
UDP-N-Acetylglucosamine 4-Epimerase | UDP-N-acetyl-alpha-D-glucosamine(2-) ⇌ UDP-N-acetyl-D-galactosamine(2-) | cytoplasm | 5.1.3.7 | WP_003585177.1 or LPP122_RS09670 or LPP122_RS05700 | -
UDP-N-acetylglucosamine 1-carboxyvinyltransferase (EC 2.5.1.7) | Phosphoenolpyruvate + UDP-N-acetyl-alpha-D-glucosamine(2-) ⇌ hydrogenphosphate + UDP-N-acetyl-3-O-(1-carboxyvinyl)-D-glucosamine | cytoplasm | 2.5.1.7 | LPP122_RS10840 or WP_003567689.1 | -
N-Acetylglucosamine-6-Phosphate Deacetylase | N-acetyl-D-glucosamine 6-phosphate(2-) + Water → Acetate + D-Glucosamine 6-phosphate | cytoplasm | 3.5.1.25 | LPP122_RS01700 or LPP122_RS07030 or WP_003575514.1 or WP_003573361.1 | -
Glucosamine-6-Phosphate Deaminase | D-Glucosamine 6-phosphate + Water → D-Fructose 6-phosphate + Ammonium | cytoplasm | 3.5.99.6 | LPP122_RS02925 or WP_016365389.1 | -
Glutamine-Fructose-6-Phosphate Transaminase | D-Fructose 6-phosphate + L-glutamine → D-Glucosamine 6-phosphate + L-glutamate | cytoplasm | 2.6.1.16 | 1256218.3.1334.peg | -
Hexosaminidase | N,N-diacetylchitobiose + Water ⇌ 2 N-acetyl-D-glucosamine | cytoplasm | 3.2.1.52 | LPP122_RS01680 | -
N-Acetyl-D-Mannosamine Kinase | N-acetyl-D-mannosamine + ATP → N-acetyl-D-mannosamine 6-phosphate(2-) + ADP + proton | cytoplasm | 2.7.1.60 | LPP122_RS11295 or WP_003662587.1 | -
UDPglucosamine 4-epimerase | UDP-glucosamine ⇌ UDP-galactosamine | cytoplasm | - | WP_003585177.1 or LPP122_RS09670 or LPP122_RS05700 | -
UDPgalactopyranose mutase | UDP-D-galactose(2-) → UDP-D-galacto-1,4-furanose | cytoplasm | 5.4.99.9 | WP_016383923.1 or LPP122_RS00920 | -

Genes: LPP122_RS02770, WP_003661466.1, LPP122_RS01700, LPP122_RS07030, WP_003575514.1, WP_003573361.1, LPP122_RS01680, LPP122_RS11295, WP_003662587.1, WP_003585177.1, LPP122_RS09670, LPP122_RS05700, LPP122_RS02925, WP_016365389.1, 1256218.3.1334.peg, LPP122_RS10840, WP_003567689.1, 1256218.3.453_5_4.peg, WP_016383923.1, LPP122_RS00920